Lactobacillus brevis strain D7 (Tjmoutinho/Lactobacillus): Pyrimidine metabolism
Organism: Levilactobacillus brevis
49 reactions and 35 genes.
The model file names no subsystems; reactions are grouped by the subsystem or pathway that their identifiers have in BiGG, VMH, KEGG or MetaCyc, so a group may be only a fragment of its pathway.

- ATP + CMP + H+ <-> ADP + CDP in the cytosol. ATP:CMP phosphotransferase (EC 2.7.4.14, 2.7.4.25), encoded by 1580_._148_._peg_._1383.
- CDP + trdrd -> H2O + dCDP + trdox in the cytosol. 2'-Deoxycytidine diphosphate:oxidized-thioredoxin 2'-oxidoreductase (EC 1.17.4.1), encoded by 1580_._148_._peg_._138 and 1580_._148_._peg_._698 and 1580_._148_._peg_._699.
- ATP + dCDP <-> ADP + dCTP in the cytosol. ATP:dCDP phosphotransferase (EC 2.7.4.6), encoded by 1580_._148_._peg_._1571.
- 2 H2O + dCTP <-> PPi + NH3 + H+ + dUMP in the cytosol. dCTP aminohydrolase (dUMP-forming) (EC 3.5.4.30), encoded by 1580_._148_._peg_._336.
- ATP + Deoxyuridine <-> ADP + H+ + dUMP in the cytosol. ATP:deoxyuridine 5'-phosphotransferase (EC 2.7.1.21), encoded by 1580_._148_._peg_._851.
- ATP + H+ + dUMP <-> ADP + dUDP in the cytosol. ATP:dUMP phosphotransferase (EC 2.7.4.4, 2.7.4.9), encoded by 1580_._148_._peg_._1161.
- ATP + dUDP <-> ADP + dUTP in the cytosol. ATP:dUDP phosphotransferase (EC 2.7.4.6), encoded by 1580_._148_._peg_._1571.
- H2O + dUTP -> PPi + 2 H+ + dUMP in the cytosol. dUTP nucleotidohydrolase (EC 3.6.1.19, 3.6.1.23), encoded by 1580_._148_._peg_._679.
- H2O + dUMP -> Phosphate + Deoxyuridine in the cytosol. 2'-Deoxyuridine 5'-monophosphate phosphohydrolase (EC 3.1.3.5), encoded by 1580_._148_._peg_._57.
- Phosphate + Deoxyuridine <-> Uracil + deoxyribose-1-phosphate in the cytosol. deoxyuridine:orthophosphate 2-deoxy-D-ribosyltransferase (EC 2.4.2.1, 2.4.2.23, 2.4.2.3), encoded by 1580_._148_._peg_._1857 or 1580_._148_._peg_._1855.
- Uracil + ribose-5-phosphate -> H2O + Pseudouridine 5'-phosphate in the cytosol. uracil hydro-lyase (adding D-ribose 5-phosphate;pseudouridine-5'-phosphate-forming) (EC 3.2.-.-, 4.2.1.70), encoded by (1580_._148_._peg_._1071 or 1580_._148_._peg_._1388) and 1580_._148_._peg_._1306.
- Uracil + PRPP -> PPi + H+ + UMP in the cytosol. UMP:diphosphate phospho-alpha-D-ribosyltransferase (EC 2.4.2.9), encoded by 1580_._148_._peg_._1307 and 1580_._148_._peg_._856.
- H2O + UMP -> Phosphate + Uridine in the cytosol. Uridine 5'-monophosphate phosphohydrolase (EC 3.1.3.5), encoded by 1580_._148_._peg_._57.
- Phosphate + Uridine <-> Uracil + Ribose 1-phosphate in the cytosol. Uridine:phosphate alpha-D-ribosyltransferase (EC 2.4.2.2, 2.4.2.3), encoded by 1580_._148_._peg_._1855.
- Phosphate + Cytidine <-> Cytosine + Ribose 1-phosphate in the cytosol. Cytidine:orthophosphate alpha-D-ribosyltransferase (EC 2.4.2.2), encoded by 1580_._148_._peg_._1855.
- H2O + H+ + Cytosine -> NH3 + Uracil in the cytosol. Cytosine aminohydrolase (EC 3.5.4.1), encoded by 1580_._148_._peg_._2221.
- GTP + Uridine <-> GDP + H+ + UMP in the cytosol. GTP:uridine 5'-phosphotransferase (EC 2.7.1.48), encoded by 1580_._148_._peg_._1123.
- ATP + H+ + UMP <-> ADP + UDP in the cytosol. ATP:UMP phosphotransferase (EC 2.7.4.14, 2.7.4.22, 2.7.4.4), encoded by 1580_._148_._peg_._1950 or 1580_._148_._peg_._1161.
- ATP + Uridine <-> ADP + H+ + UMP in the cytosol. ATP:uridine 5'-phosphotransferase (EC 2.7.1.48), encoded by 1580_._148_._peg_._1123.
- ITP + Uridine <-> H+ + IDP + UMP in the cytosol. ITP:uridine 5'-phosphotransferase (EC 2.7.1.48), encoded by 1580_._148_._peg_._1123.
- ITP + Cytidine <-> CMP + H+ + IDP in the cytosol. ITP:cytidine 5'-phosphotransferase (EC 2.7.1.48), encoded by 1580_._148_._peg_._1383.
- 5-10-Methylenetetrahydrofolate + dUMP -> dTMP + Dihydrofolate in the cytosol. 5,10-Methylenetetrahydrofolate:dUMP C-methyltransferase (EC 2.1.1.45), encoded by 1580_._148_._peg_._1374.
- H2O + dTMP -> Phosphate + Thymidine in the cytosol. Thymidylate 5'-phosphohydrolase (EC 3.1.3.35, 3.1.3.5), encoded by 1580_._148_._peg_._57.
- ATP + Thymidine <-> ADP + H+ + dTMP in the cytosol. ATP:thymidine 5'-phosphotransferase (EC 2.7.1.21), encoded by 1580_._148_._peg_._851.
- ATP + H+ + dTMP <-> ADP + dTDP in the cytosol. ATP:dTMP phosphotransferase (EC 2.7.4.12, 2.7.4.13, 2.7.4.9), encoded by 1580_._148_._peg_._707.
- ATP + dTDP <-> ADP + TTP in the cytosol. ATP:dTDP phosphotransferase (EC 2.7.4.6), encoded by 1580_._148_._peg_._1571.
- ATP + H+ + dCMP <-> ADP + dCDP in the cytosol. ATP:dCMP phosphotransferase (EC 2.7.4.14, 2.7.4.25), encoded by 1580_._148_._peg_._1383.
- NADPH + H+ + trdox <-> NADP + trdrd in the cytosol. NADPH:oxidized-thioredoxin oxidoreductase (EC 1.6.4.5, 1.8.1.9), encoded by 1580_._148_._peg_._2099 or 1580_._148_._peg_._2795 or 1580_._148_._peg_._747.
- UDP + trdrd -> H2O + dUDP + trdox in the cytosol. 2'-Deoxyuridine 5'-diphosphate:oxidized-thioredoxin 2'-oxidoreductase (EC 1.17.4.1), encoded by 1580_._148_._peg_._138 and 1580_._148_._peg_._698 and 1580_._148_._peg_._699.
- ATP + CDP <-> ADP + CTP in the cytosol. ATP:CDP phosphotransferase (EC 2.7.4.6), encoded by 1580_._148_._peg_._1571.
- ATP + NH3 + UTP <-> ADP + Phosphate + CTP + 2 H+ in the cytosol. UTP:ammonia ligase(ADP-forming) (EC 6.3.4.2), encoded by 1580_._148_._peg_._596.
- H2O + dCMP -> Phosphate + Deoxycytidine in the cytosol. 2'-Deoxycytidine 5'-monophosphate phosphohydrolase (EC 3.1.3.-, 3.1.3.5), encoded by 1580_._148_._peg_._57.
- H2O + H+ + Deoxycytidine -> NH3 + Deoxyuridine in the cytosol. Deoxycytidine aminohydrolase (EC 3.5.4.14, 3.5.4.5), encoded by 1580_._148_._peg_._336 or 1580_._148_._peg_._1151.
- H2O + H+ + dCMP -> NH3 + dUMP in the cytosol. dCMP aminohydrolase (EC 3.5.4.12), encoded by 1580_._148_._peg_._1601.
- PRPP + Orotate -> PPi + H+ + Orotidylic acid in the cytosol. Orotidine-5'-phosphate:diphosphate phospho-alpha-D-ribosyl-transferase (EC 2.4.2.10), encoded by 1580_._148_._peg_._2572.
- H+ + Orotidylic acid -> CO2 + UMP in the cytosol. orotidine-5'-phosphate carboxy-lyase (UMP-forming) (EC 4.1.1.23), encoded by 1580_._148_._peg_._2573.
- H2O + 2',3'-Cyclic CMP -> H+ + 3'-CMP in the cytosol. 2',3'-Cyclic CMP 3'-nucleotidohydrolase (EC 3.1.4.16), encoded by 1580_._148_._peg_._2471.
- H2O + CMP -> Phosphate + Cytidine in the cytosol. Cytidine-5'-monophosphate phosphohydrolase (EC 3.1.3.5, 3.1.3.91), encoded by 1580_._148_._peg_._57.
- GTP + Cytidine <-> GDP + CMP + H+ in the cytosol. GTP:cytidine 5'-phosphotransferase (EC 2.7.1.-, 2.7.1.48), encoded by 1580_._148_._peg_._1123.
- ATP + Cytidine <-> ADP + CMP + H+ in the cytosol. ATP:cytidine 5'-phosphotransferase (EC 2.7.1.-, 2.7.1.213, 2.7.1.48), encoded by 1580_._148_._peg_._1123.
- UTP + Cytidine <-> UDP + CMP + H+ in the cytosol. UTP:cytidine 5'-phosphotransferase (EC 2.7.1.48), encoded by 1580_._148_._peg_._1123.
- H2O + H+ + Cytidine -> NH3 + Uridine in the cytosol. Cytidine aminohydrolase (EC 3.5.4.5), encoded by 1580_._148_._peg_._336 or 1580_._148_._peg_._1151.
- H2O + 2',3'-Cyclic UMP -> H+ + 3'-UMP in the cytosol. 2',3'-Cyclic UMP 3'-nucleotidohydrolase (EC 3.1.4.16), encoded by 1580_._148_._peg_._2471.
- H2O + H+ + 5-Methylcytosine -> NH3 + Thymine in the cytosol. 5-Methylcytosine aminohydrolase (EC 3.5.4.1), encoded by 1580_._148_._peg_._2221.
- H2O + UppppU -> UTP + H+ + UMP in the cytosol. P1,P4-bis(5'-uridyl)-tetraphosphate uridylohydrolase (EC 3.6.1.17), encoded by 1580_._148_._peg_._1293.
- H2O + ATP + L-Glutamine + UTP -> ADP + Phosphate + L-Glutamate + CTP + 2 H+ in the cytosol. UTP:L-glutamine amido-ligase (ADP-forming) (EC 6.3.4.2), encoded by 1580_._148_._peg_._596.
- ATP + UDP <-> ADP + UTP in the cytosol. ATP:UDP phosphotransferase (EC 2.7.4.6), encoded by 1580_._148_._peg_._1571.
- H2O + 2 ATP + L-Glutamine + H2CO3 -> 2 ADP + Phosphate + L-Glutamate + 2 H+ + Carbamoylphosphate in the cytosol. hydrogen-carbonate:L-glutamine amido-ligase (ADP-forming, carbamate-phosphorylating) (EC 6.3.5.5), encoded by 1580_._148_._peg_._1308 and 1580_._148_._peg_._1309.
- L-Aspartate + Carbamoylphosphate -> Phosphate + H+ + N-Carbamoyl-L-aspartate in the cytosol. Carbamoyl-phosphate:L-aspartate carbamoyltransferase (EC 2.1.3.2), encoded by 1580_._148_._peg_._2554.

Genes: 1580_._148_._peg_._1383, 1580_._148_._peg_._1571, 1580_._148_._peg_._57, 1580_._148_._peg_._2573, 1580_._148_._peg_._2221, 1580_._148_._peg_._1601, 1580_._148_._peg_._2572, 1580_._148_._peg_._1123, 1580_._148_._peg_._2471, 1580_._148_._peg_._851, 1580_._148_._peg_._1071, 1580_._148_._peg_._1388, 1580_._148_._peg_._1306, 1580_._148_._peg_._1307, 1580_._148_._peg_._856, 1580_._148_._peg_._596, 1580_._148_._peg_._2554, 1580_._148_._peg_._1293, 1580_._148_._peg_._1308, 1580_._148_._peg_._1309, 1580_._148_._peg_._336, 1580_._148_._peg_._1855, 1580_._148_._peg_._1161, 1580_._148_._peg_._1151, 1580_._148_._peg_._138, 1580_._148_._peg_._698, 1580_._148_._peg_._699, 1580_._148_._peg_._1950, 1580_._148_._peg_._1857, 1580_._148_._peg_._679, 1580_._148_._peg_._707, 1580_._148_._peg_._2099, 1580_._148_._peg_._2795, 1580_._148_._peg_._747, 1580_._148_._peg_._1374